A KEGG organism pathway
Organism: Shigella flexneri 2003036 (Prokaryotes > Bacteria > Enterobacteria > Shigella)
Projected from a reference pathway through KEGG orthologs, so not all of it need apply to this organism.

Reaction sequence 1
1) ADP => dADP. dADP + Thioredoxin disulfide + H2O <=> Thioredoxin + ADP (R02017, EC 1.17.4.1). Catalysed by ribonucleoside-diphosphate reductase alpha chain: SFy_3294, SFy_3837; ribonucleoside-diphosphate reductase beta chain: SFy_3295, SFy_3838.
2) dADP <=> dATP. ATP + dADP <=> ADP + dATP (R01137, EC 2.7.4.6). Catalysed by nucleoside-diphosphate kinase: SFy_3645.
3) New starting compound: GDP => dGDP. dGDP + Thioredoxin disulfide + H2O <=> GDP + Thioredoxin (R02019, EC 1.17.4.1). Catalysed by ribonucleoside-diphosphate reductase alpha chain: SFy_3294, SFy_3837; ribonucleoside-diphosphate reductase beta chain: SFy_3295, SFy_3838.
4) dGDP <=> dGTP. ATP + dGDP <=> ADP + dGTP (R01857, EC 2.7.4.6). Catalysed by nucleoside-diphosphate kinase: SFy_3645.
5) New starting compound: CDP => dCDP. dCDP + Thioredoxin disulfide + H2O <=> Thioredoxin + CDP (R02024, EC 1.17.4.1). Catalysed by ribonucleoside-diphosphate reductase alpha chain: SFy_3294, SFy_3837; ribonucleoside-diphosphate reductase beta chain: SFy_3295, SFy_3838.
6) dCDP <=> dCTP. ATP + dCDP <=> ADP + dCTP (R02326, EC 2.7.4.6). Catalysed by nucleoside-diphosphate kinase: SFy_3645.
7) New starting compound: UDP <=> dUDP. dUDP + Thioredoxin disulfide + H2O <=> Thioredoxin + UDP (R02018, EC 1.17.4.1). Catalysed by ribonucleoside-diphosphate reductase alpha chain: SFy_3294, SFy_3837; ribonucleoside-diphosphate reductase beta chain: SFy_3295, SFy_3838.
8) dUDP <=> dUTP. ATP + dUDP <=> ADP + dUTP (R02331, EC 2.7.4.6). Catalysed by nucleoside-diphosphate kinase: SFy_3645.

Reaction sequence 2
1) UDP <=> dUDP. Reaction R02018 (SFy_3294, SFy_3837, SFy_3295, SFy_3838), as in step 7 of reaction sequence 1.
2) dUDP <=> dUTP. Reaction R02331 (SFy_3645), as in step 8 of reaction sequence 1.
3) dUTP => dUMP. dUTP + H2O <=> dUMP + Diphosphate (R02100, EC 3.6.1.23). Catalysed by dUTP diphosphatase: SFy_5245.
4) dUMP => dTMP. dUMP + 5,10-Methylenetetrahydrofolate <=> Dihydrofolate + dTMP (R02101, EC 2.1.1.45). Catalysed by thymidylate synthase: SFy_4044.
5) dTMP => dTDP. ATP + dTMP <=> ADP + dTDP (R02094, EC 2.7.4.9). Catalysed by dTMP kinase: SFy_1588.
6) dTDP <=> dTTP. ATP + dTDP <=> ADP + dTTP (R02093, EC 2.7.4.6). Catalysed by nucleoside-diphosphate kinase: SFy_3645.

Reaction sequence 3
1) IMP => Xanthosine 5'-phosphate. IMP + NAD+ + H2O <=> Xanthosine 5'-phosphate + NADH + H+ (R01130, EC 1.1.1.205). Catalysed by IMP dehydrogenase: SFy_3634.
2) Xanthosine 5'-phosphate => GMP. ATP + Xanthosine 5'-phosphate + Ammonia <=> AMP + Diphosphate + GMP (R01230, EC 6.3.5.2). Catalysed by GMP synthase (glutamine-hydrolysing): SFy_3632. Alternatively: ATP + Xanthosine 5'-phosphate + L-Glutamine + H2O <=> AMP + Diphosphate + GMP + L-Glutamate (R01231, EC 6.3.5.2). Catalysed by GMP synthase (glutamine-hydrolysing): SFy_3632.
3) GMP <=> GDP. ATP + GMP <=> ADP + GDP (R00332, EC 2.7.4.8). Catalysed by guanylate kinase: SFy_5255.
4) GDP <=> GTP. ATP + GDP <=> ADP + GTP (R00330, EC 2.7.4.6). Catalysed by nucleoside-diphosphate kinase: SFy_3645.

Reaction sequence 4
1) UMP <=> UDP. ATP + UMP <=> ADP + UDP (R00158, EC 2.7.4.22). Catalysed by uridylate kinase: SFy_0219.
2) UDP <=> UTP. ATP + UDP <=> ADP + UTP (R00156, EC 2.7.4.6). Catalysed by nucleoside-diphosphate kinase: SFy_3645.
3) UTP => CTP. ATP + UTP + Ammonia <=> ADP + Orthophosphate + CTP (R00571, EC 6.3.4.2). Catalysed by CTP synthase: SFy_3979. Alternatively: ATP + UTP + L-Glutamine + H2O <=> ADP + Orthophosphate + CTP + L-Glutamate (R00573, EC 6.3.4.2). Catalysed by CTP synthase: SFy_3979.
4) CTP <=> CDP. ATP + CDP <=> ADP + CTP (R00570, EC 2.7.4.6). Catalysed by nucleoside-diphosphate kinase: SFy_3645.

Reaction sequence 5 (genes listed for only part of it)
1) AMP => IMP. Reaction R00181. No gene is listed for this step.
2) IMP => Inosine. IMP + H2O <=> Inosine + Orthophosphate (R01126, EC 3.1.3.5, 3.1.3.-). Catalysed by 5'-nucleotidase: SFy_0839; 5'/3'-nucleotidase: SFy_3938; 5'-nucleotidase / UDP-sugar diphosphatase: SFy_0538; GMP/IMP 5'-nucleotidase: SFy_4857.
3) From the substrate of step 1: AMP => Adenosine. AMP + H2O <=> Adenosine + Orthophosphate (R00183, EC 3.1.3.5). Catalysed by 5'-nucleotidase: SFy_0839; 5'/3'-nucleotidase: SFy_3938; 5'-nucleotidase / UDP-sugar diphosphatase: SFy_0538.
4) Adenosine => Inosine. Adenosine + H2O <=> Inosine + Ammonia (R01560, EC 3.5.4.4). Catalysed by adenosine deaminase: SFy_2355; purine-nucleoside/S-methyl-5'-thioadenosine phosphorylase / adenosine deaminase: SFy_3769.
5) Inosine <=> Hypoxanthine. Inosine + Orthophosphate <=> Hypoxanthine + alpha-D-Ribose 1-phosphate (R01863, EC 2.4.2.1). Catalysed by purine-nucleoside phosphorylase: SFy_6341; purine-nucleoside/S-methyl-5'-thioadenosine phosphorylase / adenosine deaminase: SFy_3769; purine/pyrimidine-nucleoside phosphorylase: SFy_0409.
6) Hypoxanthine => Xanthine. Hypoxanthine + NAD+ + H2O <=> Xanthine + NADH + H+ (R01768, EC 1.17.1.4). Catalysed by xanthine dehydrogenase molybdenum-binding subunit: SFy_4079; xanthine dehydrogenase FAD-binding subunit: SFy_4081; xanthine dehydrogenase iron-sulfur-binding subunit: SFy_4083.
7) Xanthine => Urate. Xanthine + NAD+ + H2O <=> Urate + NADH + H+ (R02103, EC 1.17.1.4). Catalysed by xanthine dehydrogenase molybdenum-binding subunit: SFy_4079; xanthine dehydrogenase FAD-binding subunit: SFy_4081; xanthine dehydrogenase iron-sulfur-binding subunit: SFy_4083.

Reaction sequence 6
1) IMP => N6-(1,2-Dicarboxyethyl)-AMP. GTP + IMP + L-Aspartate <=> GDP + Orthophosphate + N6-(1,2-Dicarboxyethyl)-AMP (R01135, EC 6.3.4.4). Catalysed by adenylosuccinate synthase: SFy_6215.
2) N6-(1,2-Dicarboxyethyl)-AMP => AMP. N6-(1,2-Dicarboxyethyl)-AMP <=> Fumarate + AMP (R01083, EC 4.3.2.2). Catalysed by adenylosuccinate lyase: SFy_1662.
3) AMP <=> ADP. ATP + AMP <=> 2 ADP (R00127, EC 2.7.4.3). Catalysed by adenylate kinase: SFy_0530.
4) ADP <=> ATP. ATP + NDP <=> ADP + Nucleoside triphosphate (R00331, EC 2.7.4.6). Catalysed by nucleoside-diphosphate kinase: SFy_3645.

Reaction sequence 7 (genes listed for only part of it)
1) GMP => Guanosine. GMP + H2O <=> Guanosine + Orthophosphate (R01227, EC 3.1.3.5, 3.1.3.-). Catalysed by 5'-nucleotidase: SFy_0839; 5'/3'-nucleotidase: SFy_3938; 5'-nucleotidase / UDP-sugar diphosphatase: SFy_0538; GMP/IMP 5'-nucleotidase: SFy_4857.
2) Guanosine <=> Guanine. Guanosine + Orthophosphate <=> Guanine + alpha-D-Ribose 1-phosphate (R02147, EC 2.4.2.1). Catalysed by purine-nucleoside phosphorylase: SFy_6341; purine-nucleoside/S-methyl-5'-thioadenosine phosphorylase / adenosine deaminase: SFy_3769; purine/pyrimidine-nucleoside phosphorylase: SFy_0409.
3) Guanine => Xanthine. Reaction R01676. No gene is listed for this step.
4) Xanthine => Urate. Reaction R02103 (SFy_4079, SFy_4081, SFy_4083), as in step 7 of reaction sequence 5.

Further reactions
- AMP => Adenine. AMP + H2O <=> Adenine + D-Ribose 5-phosphate (R00182, EC 3.2.2.4). Catalysed by AMP nucleosidase: SFy_2929; pyrimidine/purine-5'-nucleotide nucleosidase: SFy_3995.
- Adenine <=> AMP. AMP + Diphosphate <=> Adenine + 5-Phospho-alpha-D-ribose 1-diphosphate (R00190, EC 2.4.2.7). Catalysed by adenine phosphoribosyltransferase: SFy_0523.
- Adenine => Hypoxanthine. Adenine + H2O <=> Hypoxanthine + Ammonia (R01244, EC 3.5.4.2). Catalysed by adenine deaminase: SFy_5414.
- Hypoxanthine => IMP. IMP + Diphosphate <=> Hypoxanthine + 5-Phospho-alpha-D-ribose 1-diphosphate (R01132, EC 2.4.2.8). Catalysed by hypoxanthine phosphoribosyltransferase: SFy_0159.
- GMP => IMP. IMP + Ammonia + NADP+ <=> GMP + NADPH + H+ (R01134, EC 1.7.1.7). Catalysed by GMP reductase: SFy_0127.
- dGTP => Deoxyguanosine. dGTP + H2O <=> Deoxyguanosine + Triphosphate (R01856, EC 3.1.5.1). Catalysed by dGTPase: SFy_0201.
- dGMP => Deoxyguanosine. dGMP + H2O <=> Deoxyguanosine + Orthophosphate (R01968, EC 3.1.3.5, 3.1.3.89). Catalysed by 5'-nucleotidase: SFy_0839; 5'/3'-nucleotidase: SFy_3938; 5'-deoxynucleotidase: SFy_3366; 5'-nucleotidase / UDP-sugar diphosphatase: SFy_0538.
- Deoxyguanosine <=> Guanine. Deoxyguanosine + Orthophosphate <=> Guanine + 2-Deoxy-D-ribose 1-phosphate (R01969, EC 2.4.2.1). Catalysed by purine-nucleoside phosphorylase: SFy_6341.
- Guanine => GMP. GMP + Diphosphate <=> Guanine + 5-Phospho-alpha-D-ribose 1-diphosphate (R01229, EC 2.4.2.22, 2.4.2.8). Catalysed by hypoxanthine phosphoribosyltransferase: SFy_0159; xanthine phosphoribosyltransferase: SFy_0386.
- dGMP <=> dGDP. ATP + dGMP <=> ADP + dGDP (R02090, EC 2.7.4.8). Catalysed by guanylate kinase: SFy_5255.
- CMP => Cytosine. CMP + H2O <=> Cytosine + D-Ribose 5-phosphate (R00510, EC 3.2.2.10). Catalysed by pyrimidine/purine-5'-nucleotide nucleosidase: SFy_3995.
- Uracil => UMP. UMP + Diphosphate <=> Uracil + 5-Phospho-alpha-D-ribose 1-diphosphate (R00966, EC 2.4.2.9). Catalysed by uracil phosphoribosyltransferase: SFy_3616.
- UMP => Uridine. UMP + H2O <=> Uridine + Orthophosphate (R00963, EC 3.1.3.5, 3.1.3.-). Catalysed by 5'-nucleotidase: SFy_0839; 5'/3'-nucleotidase: SFy_3938; pyrimidine 5'-nucleotidase: SFy_6322; 5'-nucleotidase / UDP-sugar diphosphatase: SFy_0538.
- Uridine => UMP. ATP + Uridine <=> ADP + UMP (R00964, EC 2.7.1.48). Catalysed by uridine kinase: SFy_3023.
- UMP => Uracil. UMP + H2O <=> Uracil + D-Ribose 5-phosphate (R12955, EC 3.2.2.10). Catalysed by pyrimidine/purine-5'-nucleotide nucleosidase: SFy_3995.
- Uridine => UMP. GTP + Uridine <=> GDP + UMP (R00968, EC 2.7.1.48). Catalysed by uridine kinase: SFy_3023.
- Uridine => Uracil. Uridine + H2O <=> Uracil + D-Ribose (R01080, EC 3.2.2.8). Catalysed by pyrimidine-specific ribonucleoside hydrolase: SFy_0859; ribosylpyrimidine nucleosidase: SFy_3191; non-specific riboncleoside hydrolase: SFy_0034.
- Uridine <=> Uracil. Uridine + Orthophosphate <=> Uracil + alpha-D-Ribose 1-phosphate (R01876, EC 2.4.2.2, 2.4.2.3). Catalysed by uridine phosphorylase: SFy_5576; purine/pyrimidine-nucleoside phosphorylase: SFy_0409.
- CMP => Cytidine. CMP + H2O <=> Cytidine + Orthophosphate (R00511, EC 3.1.3.5, 3.1.3.-). Catalysed by 5'-nucleotidase: SFy_0839; 5'/3'-nucleotidase: SFy_3938; pyrimidine 5'-nucleotidase: SFy_6322; 5'-nucleotidase / UDP-sugar diphosphatase: SFy_0538.
- Cytidine => CMP. ATP + Cytidine <=> ADP + CMP (R00513, EC 2.7.1.48). Catalysed by uridine kinase: SFy_3023.
- CMP <=> CDP. ATP + CMP <=> ADP + CDP (R00512, EC 2.7.4.25). Catalysed by CMP/dCMP kinase: SFy_1237.
- Cytidine => CMP. GTP + Cytidine <=> GDP + CMP (R00517, EC 2.7.1.48). Catalysed by uridine kinase: SFy_3023.
- Cytidine => Uridine. Cytidine + H2O <=> Uridine + Ammonia (R01878, EC 3.5.4.5). Catalysed by cytidine deaminase: SFy_3159.
- Cytidine => Cytosine. Cytidine + H2O <=> Cytosine + D-Ribose (R02137, EC 3.2.2.8). Catalysed by pyrimidine-specific ribonucleoside hydrolase: SFy_0859; ribosylpyrimidine nucleosidase: SFy_3191; non-specific riboncleoside hydrolase: SFy_0034.
- Cytidine <=> Cytosine. Cytidine + Orthophosphate <=> Cytosine + alpha-D-Ribose 1-phosphate (R02296, EC 2.4.2.2). Catalysed by purine/pyrimidine-nucleoside phosphorylase: SFy_0409.
- dCTP => dCMP. dCTP + H2O <=> dCMP + Diphosphate (R01668, EC 3.6.1.65). Catalysed by (d)CTP diphosphatase: SFy_2095.
- dUMP => dUDP. ATP + dUMP <=> ADP + dUDP (R02098, EC 2.7.4.9). Catalysed by dTMP kinase: SFy_1588.
- dUMP => Deoxyuridine. dUMP + H2O <=> Deoxyuridine + Orthophosphate (R02102, EC 3.1.3.5, 3.1.3.89, 3.1.3.-). Catalysed by 5'-nucleotidase: SFy_0839; 5'/3'-nucleotidase: SFy_3938; 5'-deoxynucleotidase: SFy_3366; pyrimidine 5'-nucleotidase: SFy_6322; 5'-nucleotidase / UDP-sugar diphosphatase: SFy_0538.
- Deoxyuridine => dUMP. ATP + Deoxyuridine <=> ADP + dUMP (R02099, EC 2.7.1.21). Catalysed by thymidine kinase: SFy_1783.
- dCMP => Deoxycytidine. dCMP + H2O <=> Deoxycytidine + Orthophosphate (R01664, EC 3.1.3.5, 3.1.3.89, 3.1.3.-). Catalysed by 5'-nucleotidase: SFy_0839; 5'/3'-nucleotidase: SFy_3938; 5'-deoxynucleotidase: SFy_3366; pyrimidine 5'-nucleotidase: SFy_6322; 5'-nucleotidase / UDP-sugar diphosphatase: SFy_0538.
- dCMP <=> dCDP. ATP + dCMP <=> ADP + dCDP (R01665, EC 2.7.4.25). Catalysed by CMP/dCMP kinase: SFy_1237.
- Deoxycytidine => Deoxyuridine. Deoxycytidine + H2O <=> Deoxyuridine + Ammonia (R02485, EC 3.5.4.5). Catalysed by cytidine deaminase: SFy_3159.
- dCTP => dUTP. dCTP + H2O <=> dUTP + Ammonia (R02325, EC 3.5.4.13). Catalysed by dCTP deaminase: SFy_3022.
- dTMP => Thymidine. dTMP + H2O <=> Thymidine + Orthophosphate (R01569, EC 3.1.3.5, 3.1.3.89, 3.1.3.-). Catalysed by 5'-nucleotidase: SFy_0839; 5'/3'-nucleotidase: SFy_3938; 5'-deoxynucleotidase: SFy_3366; pyrimidine 5'-nucleotidase: SFy_6322; 5'-nucleotidase / UDP-sugar diphosphatase: SFy_0538.
- Thymidine => dTMP. ATP + Thymidine <=> ADP + dTMP (R01567, EC 2.7.1.21). Catalysed by thymidine kinase: SFy_1783.
- dTMP => Thymine. dTMP + H2O <=> Thymine + 2-Deoxy-D-ribose 1-phosphate (R12956, EC 3.2.2.10). Catalysed by pyrimidine/purine-5'-nucleotide nucleosidase: SFy_3995.
- Thymidine <=> Thymine. Thymidine + Orthophosphate <=> Thymine + 2-Deoxy-D-ribose 1-phosphate (R01570, EC 2.4.2.2, 2.4.2.4). Catalysed by thymidine phosphorylase: SFy_6337; purine/pyrimidine-nucleoside phosphorylase: SFy_0409.
- dTTP => dTMP. dTTP + H2O <=> dTMP + Diphosphate (R11323, EC 3.6.1.9, 3.6.1.-). Catalysed by nucleoside triphosphate diphosphatase: SFy_3980; nucleoside triphosphate pyrophosphatase: SFy_4689.
- Inosine <=> IMP. ATP + Inosine <=> ADP + IMP (R01131, EC 2.7.1.73). Catalysed by inosine kinase: SFy_0534.
- Adenosine <=> Adenine. Adenosine + Orthophosphate <=> Adenine + alpha-D-Ribose 1-phosphate (R01561, EC 2.4.2.1). Catalysed by purine-nucleoside phosphorylase: SFy_6341; purine-nucleoside/S-methyl-5'-thioadenosine phosphorylase / adenosine deaminase: SFy_3769; purine/pyrimidine-nucleoside phosphorylase: SFy_0409.
- Xanthine => Xanthosine 5'-phosphate. Xanthosine 5'-phosphate + Diphosphate <=> Xanthine + 5-Phospho-alpha-D-ribose 1-diphosphate (R02142, EC 2.4.2.22, 2.4.2.8). Catalysed by hypoxanthine phosphoribosyltransferase: SFy_0159; xanthine phosphoribosyltransferase: SFy_0386.
- Xanthosine 5'-phosphate => Xanthosine. Xanthosine 5'-phosphate + H2O <=> Xanthosine + Orthophosphate (R02719, EC 3.1.3.5). Catalysed by 5'-nucleotidase: SFy_0839; 5'/3'-nucleotidase: SFy_3938; 5'-nucleotidase / UDP-sugar diphosphatase: SFy_0538.
- Xanthosine <=> Xanthine. Xanthosine + Orthophosphate <=> Xanthine + alpha-D-Ribose 1-phosphate (R02297, EC 2.4.2.1). Catalysed by purine-nucleoside phosphorylase: SFy_6341; purine/pyrimidine-nucleoside phosphorylase: SFy_0409.
- ATP => AMP. ATP + H2O <=> AMP + Diphosphate (R00087, EC 3.6.1.9). Catalysed by nucleoside triphosphate diphosphatase: SFy_3980.
- ATP => dATP. ATP + Formate <=> dATP + CO2 + H2O (R11634, EC 1.1.98.6). Catalysed by ribonucleoside-triphosphate reductase (formate): SFy_6101.
- GTP => GMP. GTP + H2O <=> GMP + Diphosphate (R00426, EC 3.6.1.9). Catalysed by nucleoside triphosphate diphosphatase: SFy_3980.
- GTP => dGTP. GTP + Formate <=> dGTP + CO2 + H2O (R11633, EC 1.1.98.6). Catalysed by ribonucleoside-triphosphate reductase (formate): SFy_6101.
- UTP => UMP. UTP + H2O <=> UMP + Diphosphate (R00662, EC 3.6.1.9, 3.6.1.-). Catalysed by nucleoside triphosphate diphosphatase: SFy_3980; nucleoside triphosphate pyrophosphatase: SFy_4689; UTP pyrophosphatase: SFy_4464.
- UTP => dUTP. UTP + Formate <=> dUTP + CO2 + H2O (R11635, EC 1.1.98.6). Catalysed by ribonucleoside-triphosphate reductase (formate): SFy_6101.
- CTP => CMP. CTP + H2O <=> CMP + Diphosphate (R00515, EC 3.6.1.65, 3.6.1.9, 3.6.1.-). Catalysed by nucleoside triphosphate diphosphatase: SFy_3980; nucleoside triphosphate pyrophosphatase: SFy_4689; (d)CTP diphosphatase: SFy_2095.
- CTP => dCTP. CTP + Formate <=> dCTP + CO2 + H2O (R11636, EC 1.1.98.6). Catalysed by ribonucleoside-triphosphate reductase (formate): SFy_6101.
- Guanosine <=> GMP. ATP + Guanosine <=> ADP + GMP (R01228, EC 2.7.1.73). Catalysed by inosine kinase: SFy_0534.
- XTP => Xanthosine 5'-phosphate. XTP + H2O <=> Xanthosine 5'-phosphate + Diphosphate (R02720, EC 3.6.1.66). Catalysed by XTP/dITP diphosphohydrolase: SFy_4190.
- dIDP <=> dITP. ATP + dIDP <=> ADP + dITP (R03530, EC 2.7.4.6). Catalysed by nucleoside-diphosphate kinase: SFy_3645.
- dITP => 2'-Deoxyinosine 5'-phosphate. dITP + H2O <=> 2'-Deoxyinosine 5'-phosphate + Diphosphate (R03531, EC 3.6.1.66). Catalysed by XTP/dITP diphosphohydrolase: SFy_4190.
- 2'-Deoxyinosine 5'-phosphate => Deoxyinosine. 2'-Deoxyinosine 5'-phosphate + H2O <=> Deoxyinosine + Orthophosphate (R12958, EC 3.1.3.5, 3.1.3.89). Catalysed by 5'-nucleotidase: SFy_0839; 5'/3'-nucleotidase: SFy_3938; 5'-deoxynucleotidase: SFy_3366; 5'-nucleotidase / UDP-sugar diphosphatase: SFy_0538.
- Deoxyinosine <=> Hypoxanthine. Deoxyinosine + Orthophosphate <=> Hypoxanthine + 2-Deoxy-D-ribose 1-phosphate (R02748, EC 2.4.2.1). Catalysed by purine-nucleoside phosphorylase: SFy_6341.
- XTP => XDP. XTP + H2O <=> XDP + Orthophosphate (R12589, EC 3.6.1.73). Catalysed by inosine/xanthosine triphosphatase: SFy_6356.
- ITP => IDP. ITP + H2O <=> IDP + Orthophosphate (R00719, EC 3.6.1.73). Catalysed by inosine/xanthosine triphosphatase: SFy_6356.
- IDP <=> ITP. ATP + IDP <=> ADP + ITP (R00722, EC 2.7.4.6). Catalysed by nucleoside-diphosphate kinase: SFy_3645.
- dAMP <=> dADP. ATP + dAMP <=> ADP + dADP (R01547, EC 2.7.4.3). Catalysed by adenylate kinase: SFy_0530.
- dAMP => Deoxyadenosine. dAMP + H2O <=> Deoxyadenosine + Orthophosphate (R02088, EC 3.1.3.5, 3.1.3.89). Catalysed by 5'-nucleotidase: SFy_0839; 5'/3'-nucleotidase: SFy_3938; 5'-deoxynucleotidase: SFy_3366; 5'-nucleotidase / UDP-sugar diphosphatase: SFy_0538.
- Deoxyadenosine => Deoxyinosine. Deoxyadenosine + H2O <=> Deoxyinosine + Ammonia (R02556, EC 3.5.4.4). Catalysed by adenosine deaminase: SFy_2355.
- Deoxyadenosine <=> Adenine. Deoxyadenosine + Orthophosphate <=> Adenine + 2-Deoxy-D-ribose 1-phosphate (R02557, EC 2.4.2.1). Catalysed by purine-nucleoside phosphorylase: SFy_6341.

This pathway is Nucleotide metabolism - Shigella flexneri 2003036.
KEGG pathway sfn01232
Class: Pathway map

Modules complete in this genome
- Adenine ribonucleotide biosynthesis, IMP => ADP,ATP (M00049)
- Guanine ribonucleotide biosynthesis, IMP => GDP,GTP (M00050)
- Pyrimidine ribonucleotide biosynthesis, UMP => UDP/UTP,CDP/CTP (M00052)
- Deoxyribonucleotide biosynthesis, ADP/GDP/CDP/UDP => dATP/dGTP/dCTP/dUTP (M00053)
- Pyrimidine deoxyribonucleotide biosynthesis, UDP => dTTP (M00938)
- Adenine ribonucleotide degradation, AMP => Urate (M00958)
